AraGEM2010_copy (LucianaMartins26/DielModels): Caffeine metabolism
Organism: Arabidopsis thaliana
10 reactions and 2 genes.
The model file names no subsystems; reactions are grouped by the subsystem or pathway that their identifiers have in BiGG, VMH, KEGG or MetaCyc, so a group may be only a fragment of its pathway.

1. ATXDH1 (XANTHINE DEHYDROGENASE 1); xanthine dehydrogenase
   1-Methylxanthine + H2O_c + Oxygen_c → 1-Methyluric acid + H2O2  (c_Day)
   Genes: XDH1 [AT4G34890]

2. ATXDH1 (XANTHINE DEHYDROGENASE 1); xanthine dehydrogenase
   1,7-Dimethylxanthine + H2O_c + Oxygen_c → 1,7-Dimethyluric acid + H2O2  (c_Day)
   Genes: XDH1 [AT4G34890]

3. ATXDH1 (XANTHINE DEHYDROGENASE 1); xanthine dehydrogenase
   H2O_c + Oxygen_c + Theobromine → 3,7-Dimethyluric acid + H2O2  (c_Day)
   Genes: XDH1 [AT4G34890]

4. ATXDH1 (XANTHINE DEHYDROGENASE 1); xanthine dehydrogenase
   7-Methylxanthine + H2O_c + Oxygen_c → 7-Methyluric acid + H2O2  (c_Day)
   Genes: XDH1 [AT4G34890]

5. uricase / urate oxidase / nodulin 35, putative
   1,3,7-Trimethyluric acid + 2 H2O_c + Oxygen_c → 3,6,8-Trimethylallantoin + CO2_c + H2O2  (c_Day)
   Genes: AT2G26230

6. ATXDH1 (XANTHINE DEHYDROGENASE 1); xanthine dehydrogenase
   1-Methylxanthine + H2O_c + Oxygen_c → 1-Methyluric acid + H2O2  (c_Night)
   Genes: XDH1 [AT4G34890]

7. ATXDH1 (XANTHINE DEHYDROGENASE 1); xanthine dehydrogenase
   1,7-Dimethylxanthine + H2O_c + Oxygen_c → 1,7-Dimethyluric acid + H2O2  (c_Night)
   Genes: XDH1 [AT4G34890]

8. ATXDH1 (XANTHINE DEHYDROGENASE 1); xanthine dehydrogenase
   H2O_c + Oxygen_c + Theobromine → 3,7-Dimethyluric acid + H2O2  (c_Night)
   Genes: XDH1 [AT4G34890]

9. ATXDH1 (XANTHINE DEHYDROGENASE 1); xanthine dehydrogenase
   7-Methylxanthine + H2O_c + Oxygen_c → 7-Methyluric acid + H2O2  (c_Night)
   Genes: XDH1 [AT4G34890]

10. uricase / urate oxidase / nodulin 35, putative
   1,3,7-Trimethyluric acid + 2 H2O_c + Oxygen_c → 3,6,8-Trimethylallantoin + CO2_c + H2O2  (c_Night)
   Genes: AT2G26230